One subsystem of AGORA2 Escherichia coli KTE230, a genome-scale metabolic model of Escherichia coli KTE230, version 2.01: 29 reactions and 60 genes.

1. alpha-D-mannosyl-3-phosphoglycerate phosphohydrolase
   2-(alpha-D-Mannosyl)-3-phosphoglycerate + Water <-> proton + 2(alpha-D-Mannosyl)-D-glycerate + hydrogenphosphate  (cytosol)
   Genes: WP_001313671.1

2. D-Fructose 2-phosphate phosphatase
   beta-D-Fructose 2-phosphate + Water <-> D-Fructose + proton + hydrogenphosphate  (cytosol)
   Genes: WP_001298457.1

3. Hexokinase (D-Fructose:ATP), EC 2.7.1.1, 2.7.1.4
   ATP + D-Fructose -> ADP + D-Fructose 6-phosphate + proton  (cytosol)
   KEGG R00867; MetaNetX MNXR100614

4. ADP:D-fructose-6-phosphate 1-phosphotransferase
   ADP + D-Fructose 6-phosphate <-> AMP + D-Fructose 1,6-bisphosphate + proton  (cytosol)
   Genes: WP_000196712.1 or A17Y_RS02390 or A17Y_RS03360 or WP_000350265.1 or WP_001361088.1

5. mannitol-1-phosphate 5-dehydrogenase, EC 1.1.1.17
   D-Mannitol 1-phosphate + Nicotinamide adenine dinucleotide <-> D-Fructose 6-phosphate + proton + Nicotinamide adenine dinucleotide - reduced  (cytosol)
   Genes: (A17Y_RS27530 or WP_071525855.1 or WP_071526295.1 or A17Y_RS03795 or WP_001529469.1) or (A17Y_RS03795 or WP_001529469.1 or WP_071526295.1 or WP_071525855.1 or A17Y_RS27530)
   MetaNetX MNXR83262

6. Mannose-6-Phosphate Isomerase, EC 5.3.1.8
   D-Mannose 6-phosphate <-> D-Fructose 6-phosphate  (cytosol)
   Genes: A17Y_RS14670 or A17Y_RS12085 or WP_001170643.1
   KEGG R01819; MetaNetX MNXR101382

7. sorbitol-6-phosphate dehydrogenase, EC 1.1.1.140
   Nicotinamide adenine dinucleotide + D-Sorbitol 6-phosphate <-> D-Fructose 6-phosphate + proton + Nicotinamide adenine dinucleotide - reduced  (cytosol)
   Genes: (A17Y_RS09045 or WP_001195409.1 or A17Y_RS00930) or (A17Y_RS00930 or WP_001195409.1 or A17Y_RS09045)
   MetaNetX MNXR84172

8. Ketohexokinase, EC 2.7.1.3
   ATP + D-Fructose -> ADP + D-Fructose 1-phosphate + proton  (cytosol)
   Genes: A17Y_RS01195
   Rhea 18148; KEGG R00866; MetaNetX MNXR100936

9. D-Fructose 1-Phosphate D-Glyceraldehyde-3-Phosphate-Lyase, EC 4.1.2.13
   D-Fructose 1-phosphate <-> Dihydroxyacetone phosphate + D-Glyceraldehyde  (cytosol)
   Genes: A17Y_RS07965 or WP_000440772.1
   Rhea 30854; KEGG R02568; MetaNetX MNXR99460

10. L-fuculose 1-phosphate aldolase, EC 4.1.2.17
   L-Fuculose 1-phosphate <-> Dihydroxyacetone phosphate + (S)-lactaldehyde  (cytosol)
   Genes: A17Y_RS08585 or A17Y_RS06125
   MetaNetX MNXR82812

11. Rhamnulose-1-phosphate aldolase, EC 4.1.2.19
   L-Rhamnulose 1-phosphate <-> Dihydroxyacetone phosphate + (S)-lactaldehyde  (cytosol)
   Genes: WP_001179742.1 or A17Y_RS01595
   MetaNetX MNXR84117

12. Triokinase, EC 2.7.1.28
   ATP + D-Glyceraldehyde -> ADP + Glyceraldehyde 3-phosphate + proton  (cytosol)
   Genes: A17Y_RS19845 or WP_001304820.1
   KEGG R01059; MetaNetX MNXR104940

13. xylose isomerase, EC 5.3.1.5
   D-glucose <-> D-Fructose  (cytosol)
   Genes: (A17Y_RS03940 or WP_001149592.1) or (A17Y_RS00905 or WP_000789981.1)
   MetaNetX MNXR93649

14. ATP:erythritol 4-phosphotransferase
   ATP + Erythritol <-> ADP + D-Erythritol 4-phosphate  (cytosol)
   Genes: WP_000136799.1 or A17Y_RS01480

15. Fructose-2, 6-Bisphosphate 2-Phosphatase, EC 3.1.3.46
   beta-D-fructofuranose 2,6-bisphosphate(4-) + Water -> D-Fructose 6-phosphate + hydrogenphosphate  (cytosol)
   Genes: A17Y_RS01395 or A17Y_RS01400 or A17Y_RS01385 or A17Y_RS19985
   KEGG R02731; MetaNetX MNXR99466

16. L-fucose isomerase, EC 5.3.1.25
   L-fucose <-> L-fuculose  (cytosol)
   Genes: WP_000724179.1 or A17Y_RS08575
   MetaNetX MNXR2192

17. L-fuculokinase, EC 2.7.1.51
   ATP + L-fuculose -> ADP + L-Fuculose 1-phosphate + proton  (cytosol)
   Genes: (A17Y_RS08570 or WP_000808349.1) or WP_001171672.1
   MetaNetX MNXR2193

18. Fucokinase, EC 2.7.1.52
   ATP + L-fucose -> ADP + L-Fucose 1-phosphate + proton  (cytosol)
   Genes: WP_000091263.1 or A17Y_RS11520
   MetaNetX MNXR99595

19. Hexokinase (D-Mannose:ATP), EC 2.7.1.1, 2.7.1.7
   ATP + D-Mannose -> ADP + proton + D-Mannose 6-phosphate  (cytosol)
   Rhea 11031; KEGG R01326; MetaNetX MNXR95795

20. Phosphomannomutase, EC 5.4.2.8
   D-Mannose 1-phosphate <-> D-Mannose 6-phosphate  (cytosol)
   Genes: A17Y_RS12090
   Rhea 11143; KEGG R01818; MetaNetX MNXR101729

21. Mannose-1-Phosphate Guanylyltransferase (GDP), EC 2.7.7.22
   GDP + proton + D-Mannose 1-phosphate -> GDP-alpha-D-mannose(2-) + hydrogenphosphate  (cytosol)
   Genes: A17Y_RS12085 or A17Y_RS12085
   Rhea 12908; KEGG R00883; MetaNetX MNXR101376

22. GDP-D-Mannose Dehydratase, EC 4.2.1.47
   GDP-alpha-D-mannose(2-) -> GDP-4-dehydro-6-deoxy-alpha-D-mannose(2-) + Water  (cytosol)
   Genes: A17Y_RS12065 or WP_000048197.1
   Rhea 23823; KEGG R00888; MetaNetX MNXR100377

23. GDP-L-Fucose Synthase, EC 1.1.1.271
   GDP-4-dehydro-6-deoxy-alpha-D-mannose(2-) + proton + Nicotinamide adenine dinucleotide phosphate - reduced -> GDP-L-fucose(2-) + Nicotinamide adenine dinucleotide phosphate  (cytosol)
   Genes: A17Y_RS12070
   Rhea 18888; KEGG R05692; MetaNetX MNXR100108

24. Alpha-galactosidase (EC 3.2.1.22)
   Water + mannotriose (beta-1,4) <-> D-Galactose + Melibiose  (cytosol)
   Genes: A17Y_RS00315
   MetaNetX MNXR79744

25. mannitol 1 phosphatase
   Water + D-Mannitol 1-phosphate -> D-Mannitol + hydrogenphosphate  (cytosol)
   Genes: A17Y_RS17860
   MetaNetX MNXR33003

26. L-rhamnose isomerase, EC 5.3.1.14
   L-Rhamnose <-> L-Rhamnulose  (cytosol)
   Genes: (A17Y_RS01590 or WP_001534744.1) or (A17Y_RS01590 or WP_001534744.1)
   MetaNetX MNXR4630

27. rhamnulokinase, EC 2.7.1.5
   ATP + L-Rhamnulose -> ADP + proton + L-Rhamnulose 1-phosphate  (cytosol)
   Genes: WP_000144110.1 or A17Y_RS01585
   MetaNetX MNXR4631

28. salicylaldehyde:NAD+ oxidoreductase
   Water + Nicotinamide adenine dinucleotide + Salicylaldehyde <-> 2 proton + Nicotinamide adenine dinucleotide - reduced + Salicylic acid, o-Hydroxybenzoic acid  (cytosol)
   Genes: A17Y_RS04625 or WP_000799949.1 or WP_001289179.1

29. L-sorbose 1-phosphate reductase, EC 1.1.1.-
   Nicotinamide adenine dinucleotide phosphate - reduced + L-Sorbose 1-phosphate <-> Nicotinamide adenine dinucleotide phosphate + D-Sorbitol 6-phosphate  (cytosol)
   Genes: WP_000853191.1 or WP_000858554.1 or A17Y_RS00955
   MetaNetX MNXR59462

Subsystem: Fructose and mannose metabolism